A KEGG organism pathway
Organism: Salmonella enterica subsp. enterica serovar Typhimurium T000240 (Prokaryotes > Bacteria > Enterobacteria > Salmonella)
Derived from the reference map by orthology, which does not show that the pathway is active here.

Reaction sequence 1
1) Nitrate => Nitrite. Nitrite + Acceptor + H2O <=> Nitrate + Reduced acceptor (R00798, EC 1.7.99.-). Catalysed by nitrate reductase / nitrite oxidoreductase, alpha subunit: STMDT12_C15960, STMDT12_C17840; nitrate reductase / nitrite oxidoreductase, beta subunit: STMDT12_C15970, STMDT12_C17830; nitrate reductase gamma subunit: STMDT12_C15990, STMDT12_C17810; nitrate reductase (cytochrome): STMDT12_C22810; nitrate reductase (cytochrome), electron transfer subunit: napB (STMDT12_C22780). Alternatively: Nitrate + Hydroquinone <=> Nitrite + Quinone + H2O (R09497, EC 1.7.5.1). Catalysed by nitrate reductase / nitrite oxidoreductase, alpha subunit: STMDT12_C15960, STMDT12_C17840; nitrate reductase / nitrite oxidoreductase, beta subunit: STMDT12_C15970, STMDT12_C17830; nitrate reductase gamma subunit: STMDT12_C15990, STMDT12_C17810. Alternatively: 2 Ferrocytochrome + Nitrate <=> 2 Ferricytochrome + Nitrite + H2O (R03071, EC 1.9.6.1). Catalysed by nitrate reductase (cytochrome): STMDT12_C22810.
2) Nitrite => Ammonia. Ammonia + 3 NAD+ + 2 H2O <=> Nitrite + 3 NADH + 3 H+ (R00787, EC 1.7.1.15). Catalysed by nitrite reductase (NADH) large subunit: STMDT12_C35290; nitrite reductase (NADH) small subunit: nirD (STMDT12_C35300). Alternatively: Ammonia + 2 H2O + 6 Ferricytochrome c <=> Nitrite + 6 Ferrocytochrome c + 6 H+ (R05712, EC 1.7.2.2). Catalysed by nitrite reductase (cytochrome c-552): nrfA (STMDT12_C44120).

This pathway is Nitrogen cycle - Salmonella enterica subsp. enterica serovar Typhimurium T000240.
KEGG pathway sem01310
Class: Pathway map

This map is essentially the same as map00910 Nitrogen metabolism, but an emphasis here is how chemical compounds are transformed as a biogeochemical cycle and how different microorganisms are involved in specific transformation processes represented by KEGG module M numbers. They include: nitrogen fixation of converting atmospheric nitrogen to ammonia by diazotrophs, such as Rhizobium and Klebsiella, nitrification or oxidation of ammonia to nitrite and nitrate by denitrifying bacteria, such as Nitrosospira, denitrification or reduction of nitrate ultimately to molecular nitrogen by denitrifying bacteria, such as Pseudomonas, dissimilatory nitrate reduction from nitrate to ammonia by many bacteria including Enterobacteria, and annamox or anaerobic ammonium oxidation for conversion of nitrite and ammonium ion directly to molecular nitrogen by certain Planctomycetota. In the nitrogen cycle, eukaryotes are involved only in the energy-consuming assimilatory nitrate reduction. More details of organism groups responsible for each transformation step can be viewed from Taxonomy mapping.

Modules complete in this genome
Dissimilatory nitrate reduction, nitrate => ammonia (M00530)
